KBase model GCF_001941805.1: Phenylalanine, tyrosine and tryptophan biosynthesis
Organism: Acinetobacter junii
19 reactions and 17 genes.
The model file names no subsystems; reactions are grouped by the subsystem or pathway that their identifiers have in BiGG, VMH, KEGG or MetaCyc, so a group may be only a fragment of its pathway.

- ATP + Shikimate <=> ADP + H+ + 3-phosphoshikimate in the cytosol. ATP:shikimate 3-phosphotransferase (EC 2.7.1.71), encoded by BVL33_RS02835.
- Phosphoenolpyruvate + 3-phosphoshikimate <=> Phosphate + 5-O--1-Carboxyvinyl-3-phosphoshikimate in the cytosol. Phosphoenolpyruvate:3-phosphoshikimate 5-O-(1-carboxyvinyl)-transferase (EC 2.5.1.19), encoded by BVL33_RS10715.
- 5-O--1-Carboxyvinyl-3-phosphoshikimate => Phosphate + Chorismate in the cytosol. 5-O-(1-Carboxyvinyl)-3-phosphoshikimate phosphate-lyase (chorismate-forming) (EC 4.2.3.5), encoded by BVL33_RS09585.
- L-Glutamine + Chorismate => Pyruvate + L-Glutamate + H+ + Anthranilate in the cytosol. Chorismate pyruvate-lyase (amino-accepting) (EC 4.1.3.27), encoded by BVL33_RS12480 and BVL33_RS16045.
- Anthranilate + PRPP => PPi + H+ + N-5-phosphoribosyl-anthranilate in the cytosol. N-(5-Phospho-D-ribosyl)anthranilate:pyrophosphate phosphoribosyl-transferase (EC 2.4.2.18), encoded by BVL33_RS12495.
- N-5-phosphoribosyl-anthranilate <=> 1-(2-carboxyphenylamino)-1-deoxyribulose 5-phosphate in the cytosol. N-(5-Phospho-beta-D-ribosyl)anthranilate ketol-isomerase (EC 5.3.1.24), encoded by BVL33_RS14545.
- H+ + 1-(2-carboxyphenylamino)-1-deoxyribulose 5-phosphate => H2O + CO2 + Indoleglycerol phosphate in the cytosol. 1-(2-Carboxyphenylamino)-1-deoxy-D-ribulose-5-phosphate carboxy-lyase(cyclizing) (EC 4.1.1.48), encoded by BVL33_RS12500.
- Indoleglycerol phosphate <=> Glyceraldehyde3-phosphate + indol in the cytosol. (1S,2R)-1-C-(indol-3-yl)glycerol 3-phosphate D-glyceraldehyde-3-phosphate-lyase (EC 4.1.2.8, 4.2.1.20), encoded by BVL33_RS14505 and BVL33_RS14540.
- L-Serine + indol => H2O + L-Tryptophan in the cytosol. L-serine hydro-lyase (adding indole; L-tryptophan-forming) (EC 4.2.1.122, 4.2.1.20), encoded by BVL33_RS14505 and BVL33_RS14540.
- NH3 + Chorismate => H2O + Pyruvate + H+ + Anthranilate in the cytosol. chorismate pyruvate-lyase (amino-accepting; anthranilate-forming) (EC 4.1.3.27), encoded by BVL33_RS12480 and BVL33_RS16045.
- Chorismate => Prephenate in the cytosol. Chorismate pyruvatemutase (EC 5.4.99.5), no gene assigned.
- NAD + Prephenate => NADH + CO2 + p-hydroxyphenylpyruvate in the cytosol. Prephenate:NAD+ oxidoreductase(decarboxylating) (EC 1.3.1.12), encoded by BVL33_RS10715.
- NADP + Prephenate => NADPH + CO2 + p-hydroxyphenylpyruvate in the cytosol. Prephenate:NADP+ oxidoreductase(decarboxylating) (EC 1.3.1.13), encoded by BVL33_RS10715.
- H+ + Prephenate => H2O + CO2 + Phenylpyruvate in the cytosol. prephenate hydro-lyase (decarboxylating; phenylpyruvate-forming) (EC 4.2.1.51, 4.2.1.91), encoded by BVL33_RS10720.
- Oxaloacetate + Pretyrosine <=> L-Aspartate + Prephenate in the cytosol. L-arogenate:2-oxoglutarate aminotransferase (EC 2.6.1.57, 2.6.1.78), encoded by BVL33_RS00865.
- NADP + Shikimate <=> NADPH + H+ + 3-Dehydroshikimate in the cytosol. Shikimate:NADP+ 3-oxidoreductase (EC 1.1.1.25, 1.1.1.282), encoded by BVL33_RS03220.
- H2O + Phosphoenolpyruvate + D-Erythrose4-phosphate => Phosphate + DAHP in the cytosol. Phosphoenolpyruvate:D-erythrose-4-phosphate C-(1-carboxyvinyl)transferase (phosphate hydrolysing, 2-carboxy-2-oxoethyl-forming) (EC 2.5.1.54, 4.1.2.15), encoded by BVL33_RS09455 and BVL33_RS10180.
- DAHP => Phosphate + 5-Dehydroquinate in the cytosol. 2-Dehydro-3-deoxy-D-arabino-heptonate 7-phosphate phosphate-lyase (cyclyzing) (EC 4.2.3.4), encoded by BVL33_RS02840.
- 5-Dehydroquinate => H2O + 3-Dehydroshikimate in the cytosol. 3-Dehydroquinate hydro-lyase (EC 4.2.1.10), encoded by BVL33_RS09115.

Genes: BVL33_RS14505, BVL33_RS14540, BVL33_RS02835, BVL33_RS10715, BVL33_RS02840, BVL33_RS12480, BVL33_RS16045, BVL33_RS03220, BVL33_RS10720, BVL33_RS09585, BVL33_RS00865, BVL33_RS14545, BVL33_RS12495, BVL33_RS09115, BVL33_RS09455, BVL33_RS10180, BVL33_RS12500